Path2Models BMID000000141172: Starch and sucrose metabolism
Organism: Bacillus cereus (strain AH187)
22 reactions and 31 genes.
The model assigns no subsystems; reactions are grouped by the KEGG pathway of their KEGG reaction, so a group may be only a fragment of its pathway. Arrows are two-way because the pipeline did not curate directions.

- beta-D-fructofuranose 6-phosphate(2-) <=> alpha-D-glucose 6-phosphate(2-) in the intracellular. alpha-D-Glucose 6-phosphate ketol-isomerase (EC 5.3.1.9), encoded by BCAH187_A5042 or MetaCyc_GHXM_4969_MONOMER.
- alpha-D-glucose 6-phosphate(2-) <=> alpha-D-glucose 1-phosphate(2-) in the intracellular. alpha-D-Glucose 1-phosphate 1,6-phosphomutase (EC 5.4.2.10, 5.4.2.2, 5.4.2.5, 5.4.2.6, 5.4.2.8), encoded by BCAH187_A5064 or MetaCyc_GHXM_4991_MONOMER.
- H(+) + diphosphate(3-) + UDP-D-glucose(2-) <=> H(+) + UTP (3-) + alpha-D-glucose 1-phosphate(2-) in the intracellular. UTP:alpha-D-glucose-1-phosphate uridylyltransferase (EC 2.7.7.9), encoded by BCAH187_A5063 or BCAH187_A5449 or MetaCyc_GHXM_4990_MONOMER or MetaCyc_GHXM_5373_MONOMER.
- H(+) + diphosphate(3-) + CDP-D-glucose(2-) <=> H(+) + CTP(3-) + alpha-D-glucose 1-phosphate(2-) in the intracellular. CTP:alpha-D-glucose-1-phosphate cytidylyltransferase (EC 2.7.7.33), encoded by BCAH187_A3399 or MetaCyc_GHXM_3345_MONOMER.
- H(+) + ATP + alpha-D-glucose 1-phosphate(2-) <=> diphosphate(3-) + ADP-D-glucose in the intracellular. ATP:alpha-D-glucose-1-phosphate adenylyltransferase (EC 2.7.7.27), encoded by BCAH187_A5007 or BCAH187_A5008 or MetaCyc_GHXM_4936_MONOMER.
- linear maltodextrin + ADP <=> ADP-D-glucose + linear maltodextrin in the intracellular. ADP-glucose:1,4-alpha-D-glucan 4-alpha-D-glucosyltransferase (EC 2.4.1.21), encoded by BCAH187_A5006.
- linear maltodextrin <=> starch in the intracellular. 1,4-alpha-D-Glucan:1,4-alpha-D-glucan 6-alpha-D-(1,4-alpha-D-glucano)-transferase (EC 2.4.1.18), encoded by BCAH187_A5009.
- linear maltodextrin + alpha-D-glucose 1-phosphate(2-) <=> starch + phosphate in the intracellular. 1,4-alpha-D-Glucan:orthophosphate alpha-D-glucosyltransferase (EC 2.4.1.1), encoded by BCAH187_A5005.
- starch + H2O <=> starch + alpha-D-glucose in the intracellular. 1,4-alpha-D-Glucan glucohydrolase (EC 3.2.1.10, 3.2.1.3), encoded by BCAH187_A4140.
- H(+) + alpha-D-glucose 6-phosphate(2-) + ADP <=> ATP + alpha-D-glucose in the intracellular. ATP:alpha-D-glucose 6-phosphotransferase (EC 2.7.1.1, 2.7.1.2), encoded by BCAH187_A2107 or BCAH187_A4396.
- sucrose + H2O <=> beta-D-fructofuranose + alpha-D-glucose in the intracellular. sucrose alpha-glucohydrolase (EC 3.2.1.20, 3.2.1.21, 3.2.1.22, 3.2.1.26, 3.2.1.48), encoded by BCAH187_A0470 or BCAH187_A0916 or MetaCyc_GHXM_882_MONOMER.
- maltose + H2O <=> 2 alpha-D-glucose in the intracellular. maltose glucohydrolase (EC 3.2.1.20), encoded by BCAH187_A0470.
- H2O + isomaltose <=> D-glucopyranose + alpha-D-glucose in the intracellular. Isomaltose 6-alpha-D-glucanohydrolase (EC 3.2.1.10, 3.2.1.21), encoded by BCAH187_A4140 or MetaCyc_GHXM_4078_MONOMER.
- H2O + alpha-D-glucose 6-phosphate(2-) <=> phosphate + alpha-D-glucose in the intracellular. alpha-D-Glucose 6-phosphate phosphohydrolase (EC 3.1.3.9), encoded by BCAH187_A2107 or BCAH187_A4396.
- H2O + alpha,alpha-trehalose 6-phosphate(2-) <=> D-glucopyranose + beta-D-glucose 6-phosphate(2-) in the intracellular. alpha,alpha-Trehalose-6-phosphate phosphoglucohydrolase (EC 3.2.1.122, 3.2.1.93), encoded by BCAH187_A0761.
- maltose <=> D-glucopyranose + linear maltodextrin in the intracellular. 1,4-alpha-D-Glucan:1,4-alpha-D-glucan 4-alpha-D-glycosyltransferase (EC 2.4.1.25), encoded by BCAH187_A0470.
- H(+) + ADP + beta-D-fructofuranose 6-phosphate(2-) <=> beta-D-fructofuranose + ATP in the intracellular. ATP:D-fructose 6-phosphotransferase (EC 2.7.1.1, 2.7.1.4), encoded by BCAH187_A0915.
- H2O + Sucrose 6-phosphate <=> beta-D-fructofuranose + alpha-D-glucose 6-phosphate(2-) in the intracellular. Sucrose 6-phosphate fructohydrolase (EC 3.2.1.26, 3.2.1.-), encoded by BCAH187_A0916.
- H2O + UDP-D-glucose(2-) + 2 NAD(+) <=> 3 H(+) + 2 NADH(2-) + UDP-alpha-D-glucuronate(3-) in the intracellular. UDP-glucose:NAD+ 6-oxidoreductase (EC 1.1.1.22), encoded by BCAH187_A5366 or MetaCyc_GHXM_5291_MONOMER.
- 2 H(+) + Sucrose 6-phosphate + Protein histidine <=> sucrose + Protein N(pi)-phospho-L-histidine in the intracellular. protein-Npi-phospho-L-histidine:sugar phosphotransferase (EC 2.7.1.69), encoded by BCAH187_A0917 or BCAH187_A0988.
- 2 H(+) + alpha,alpha-trehalose 6-phosphate(2-) + Protein histidine <=> alpha,alpha-trehalose + Protein N(pi)-phospho-L-histidine in the intracellular. R02780 (EC 2.7.1.69), encoded by BCAH187_A0760 or BCAH187_A5498.
- 2 H(+) + maltose 6'-phosphate(2-) + Protein histidine <=> maltose + Protein N(pi)-phospho-L-histidine in the intracellular. Protein-N(pai)-phosphohistidine:sugar N(pai)-phosphotransferase (EC 2.7.1.69), encoded by BCAH187_A5498.

Genes: BCAH187_A5042, MetaCyc_GHXM_4969_MONOMER, BCAH187_A5064, MetaCyc_GHXM_4991_MONOMER, BCAH187_A2107, BCAH187_A4396, BCAH187_A5063, BCAH187_A5449, MetaCyc_GHXM_4990_MONOMER, MetaCyc_GHXM_5373_MONOMER, BCAH187_A5366, MetaCyc_GHXM_5291_MONOMER, BCAH187_A0915, BCAH187_A0916, BCAH187_A0470, MetaCyc_GHXM_882_MONOMER, BCAH187_A0917, BCAH187_A0988, BCAH187_A3399, MetaCyc_GHXM_3345_MONOMER, BCAH187_A5007, BCAH187_A5008, MetaCyc_GHXM_4936_MONOMER, BCAH187_A5009, BCAH187_A0761, BCAH187_A5005, BCAH187_A5006, BCAH187_A4140, MetaCyc_GHXM_4078_MONOMER, BCAH187_A0760, BCAH187_A5498